Inositol phosphate metabolism in Saccharomyces cerevisiae S288C (part 2 of 3)
Subsystem of ecYeastGEM_Osm (SysBioChalmers/workshops), a genome-scale metabolic model of Saccharomyces cerevisiae S288C. It holds 371 reactions and 22 genes.

- H2O [Golgi membrane] + 1-phosphatidyl-1D-myo-inositol 4-phosphate (1-16:1, 2-18:1) [Golgi membrane] + 3.3347e-07 prot_P32368 [cytoplasm] -> phosphate [Golgi membrane] + 1-phosphatidyl-1D-myo-inositol (1-16:1, 2-18:1) [Golgi membrane]. PI 4-P phosphatase (1-16:1, 2-18:1), Golgi membrane (No1), encoded by SAC1.
- H2O [Golgi membrane] + 1-phosphatidyl-1D-myo-inositol 3-phosphate (1-18:0, 2-18:1) [Golgi membrane] + 3.3347e-07 prot_P32368 [cytoplasm] -> phosphate [Golgi membrane] + 1-phosphatidyl-1D-myo-inositol (1-18:0, 2-18:1) [Golgi membrane]. PI 3-P phosphatase (1-18:0, 2-18:1), Golgi membrane (No1), encoded by SAC1.
- ATP [Golgi membrane] + 1-phosphatidyl-1D-myo-inositol (1-18:0, 2-18:1) [Golgi membrane] + 0.00010028 prot_P39104 [cytoplasm] + 0.00010028 prot_Q06389 [cytoplasm] -> H+ [Golgi membrane] + ADP [Golgi membrane] + 1-phosphatidyl-1D-myo-inositol 4-phosphate (1-18:0, 2-18:1) [Golgi membrane]. phosphatidylinositol 4-kinase (1-18:0, 2-18:1), Golgi membrane (No1), encoded by FRQ1 and PIK1.
- H2O [Golgi membrane] + 1-phosphatidyl-1D-myo-inositol 4-phosphate (1-18:0, 2-18:1) [Golgi membrane] + 3.3347e-07 prot_P32368 [cytoplasm] -> phosphate [Golgi membrane] + 1-phosphatidyl-1D-myo-inositol (1-18:0, 2-18:1) [Golgi membrane]. PI 4-P phosphatase (1-18:0, 2-18:1), Golgi membrane (No1), encoded by SAC1.
- H2O [Golgi membrane] + 1-phosphatidyl-1D-myo-inositol 3-phosphate (1-18:1, 2-18:1) [Golgi membrane] + 3.3347e-07 prot_P32368 [cytoplasm] -> phosphate [Golgi membrane] + 1-phosphatidyl-1D-myo-inositol (1-18:1, 2-18:1) [Golgi membrane]. PI 3-P phosphatase (1-18:1, 2-18:1), Golgi membrane (No1), encoded by SAC1.
- ATP [Golgi membrane] + 1-phosphatidyl-1D-myo-inositol (1-18:1, 2-18:1) [Golgi membrane] + 0.00010028 prot_P39104 [cytoplasm] + 0.00010028 prot_Q06389 [cytoplasm] -> H+ [Golgi membrane] + ADP [Golgi membrane] + 1-phosphatidyl-1D-myo-inositol 4-phosphate (1-18:1, 2-18:1) [Golgi membrane]. phosphatidylinositol 4-kinase (1-18:1, 2-18:1), Golgi membrane (No1), encoded by FRQ1 and PIK1.
- H2O [Golgi membrane] + 1-phosphatidyl-1D-myo-inositol 4-phosphate (1-18:1, 2-18:1) [Golgi membrane] + 3.3347e-07 prot_P32368 [cytoplasm] -> phosphate [Golgi membrane] + 1-phosphatidyl-1D-myo-inositol (1-18:1, 2-18:1) [Golgi membrane]. PI 4-P phosphatase (1-18:1, 2-18:1), Golgi membrane (No1), encoded by SAC1.
- H2O + 1-phosphatidyl-1D-myo-inositol 3,5-bisphosphate (1-16:0, 2-16:1) -> pmet_r_3176 in the cell envelope. PI 3,5-P2 phosphatase (1-16:0, 2-16:1), cell envelope (arm), encoded by INP52 or INP53.
- 2.5253e-05 prot_P50942 [cytoplasm] + pmet_r_3176 [cell envelope] -> 1-phosphatidyl-1D-myo-inositol 3-phosphate (1-16:0, 2-16:1) [cell envelope] + phosphate [cell envelope]. PI 3,5-P2 phosphatase (1-16:0, 2-16:1), cell envelope (No1), encoded by INP52.
- H2O + 1-phosphatidyl-1D-myo-inositol 3-phosphate (1-16:0, 2-16:1) -> pmet_r_3112 in the cell envelope. PI 3-P phosphatase (1-16:0, 2-16:1), cell envelope (arm), encoded by INP52 or INP53.
- pmet_r_3112 [cell envelope] + 2.5253e-05 prot_P50942 [cytoplasm] -> 1-phosphatidyl-1D-myo-inositol (1-16:0, 2-16:1) [cell envelope] + phosphate [cell envelope]. PI 3-P phosphatase (1-16:0, 2-16:1), cell envelope (No1), encoded by INP52.
- ATP + 1-phosphatidyl-1D-myo-inositol (1-16:0, 2-16:1) -> pmet_r_2820 in the cell envelope. phosphatidylinositol 4-kinase (1-16:0, 2-16:1), cell envelope (arm), encoded by LSB6 or STT4.
- pmet_r_2820 [cell envelope] + 0.00010028 prot_P42951 [cytoplasm] -> H+ [cell envelope] + ADP [cell envelope] + 1-phosphatidyl-1D-myo-inositol 4-phosphate (1-16:0, 2-16:1) [cell envelope]. phosphatidylinositol 4-kinase (1-16:0, 2-16:1), cell envelope (No1), encoded by LSB6.
- ATP [cell envelope] + 1-phosphatidyl-1D-myo-inositol 4-phosphate (1-16:0, 2-16:1) [cell envelope] + 0.00015525 prot_P38994 [cytoplasm] -> H+ [cell envelope] + ADP [cell envelope] + 1-phosphatidyl-1D-myo-inositol 4,5-bisphosphate (1-16:0, 2-16:1) [cell envelope]. PI 4-P 5-kinase (1-16:0, 2-16:1), cell envelope (No1), encoded by MSS4.
- 1-phosphatidyl-1D-myo-inositol 4,5-bisphosphate (1-16:0, 2-16:1) + H2O -> pmet_r_3192 in the cell envelope. PI 4,5-P2 phosphatase (1-16:0, 2-16:1), cell envelope (arm), encoded by INP51 or INP52 or INP53.
- pmet_r_3192 [cell envelope] + 2.5253e-05 prot_P40559 [cytoplasm] -> 1-phosphatidyl-1D-myo-inositol 4-phosphate (1-16:0, 2-16:1) [cell envelope] + phosphate [cell envelope]. PI 4,5-P2 phosphatase (1-16:0, 2-16:1), cell envelope (No1), encoded by INP51.
- 1-phosphatidyl-1D-myo-inositol 4-phosphate (1-16:0, 2-16:1) + H2O -> pmet_r_3144 in the cell envelope. PI 4-P phosphatase (1-16:0, 2-16:1), cell envelope (arm), encoded by INP52 or INP53.
- 2.5253e-05 prot_P50942 [cytoplasm] + pmet_r_3144 [cell envelope] -> 1-phosphatidyl-1D-myo-inositol (1-16:0, 2-16:1) [cell envelope] + phosphate [cell envelope]. PI 4-P phosphatase (1-16:0, 2-16:1), cell envelope (No1), encoded by INP52.
- 2.5253e-05 prot_Q12271 [cytoplasm] + pmet_r_3144 [cell envelope] -> 1-phosphatidyl-1D-myo-inositol (1-16:0, 2-16:1) [cell envelope] + phosphate [cell envelope]. PI 4-P phosphatase (1-16:0, 2-16:1), cell envelope (No2), encoded by INP53.
- 2.5253e-05 prot_P50942 [cytoplasm] + pmet_r_3192 [cell envelope] -> 1-phosphatidyl-1D-myo-inositol 4-phosphate (1-16:0, 2-16:1) [cell envelope] + phosphate [cell envelope]. PI 4,5-P2 phosphatase (1-16:0, 2-16:1), cell envelope (No2), encoded by INP52.
- 2.5253e-05 prot_Q12271 [cytoplasm] + pmet_r_3192 [cell envelope] -> 1-phosphatidyl-1D-myo-inositol 4-phosphate (1-16:0, 2-16:1) [cell envelope] + phosphate [cell envelope]. PI 4,5-P2 phosphatase (1-16:0, 2-16:1), cell envelope (No3), encoded by INP53.
- pmet_r_2820 [cell envelope] + 0.00010028 prot_P37297 [cytoplasm] -> H+ [cell envelope] + ADP [cell envelope] + 1-phosphatidyl-1D-myo-inositol 4-phosphate (1-16:0, 2-16:1) [cell envelope]. phosphatidylinositol 4-kinase (1-16:0, 2-16:1), cell envelope (No2), encoded by STT4.
- pmet_r_3112 [cell envelope] + 2.5253e-05 prot_Q12271 [cytoplasm] -> 1-phosphatidyl-1D-myo-inositol (1-16:0, 2-16:1) [cell envelope] + phosphate [cell envelope]. PI 3-P phosphatase (1-16:0, 2-16:1), cell envelope (No2), encoded by INP53.
- 2.5253e-05 prot_Q12271 [cytoplasm] + pmet_r_3176 [cell envelope] -> 1-phosphatidyl-1D-myo-inositol 3-phosphate (1-16:0, 2-16:1) [cell envelope] + phosphate [cell envelope]. PI 3,5-P2 phosphatase (1-16:0, 2-16:1), cell envelope (No2), encoded by INP53.
- H2O + 1-phosphatidyl-1D-myo-inositol 3,5-bisphosphate (1-16:1, 2-16:1) -> pmet_r_3177 in the cell envelope. PI 3,5-P2 phosphatase (1-16:1, 2-16:1), cell envelope (arm), encoded by INP52 or INP53.
- 2.5253e-05 prot_P50942 [cytoplasm] + pmet_r_3177 [cell envelope] -> phosphate [cell envelope] + 1-phosphatidyl-1D-myo-inositol 3-phosphate (1-16:1, 2-16:1) [cell envelope]. PI 3,5-P2 phosphatase (1-16:1, 2-16:1), cell envelope (No1), encoded by INP52.
- H2O + 1-phosphatidyl-1D-myo-inositol 3-phosphate (1-16:1, 2-16:1) -> pmet_r_3113 in the cell envelope. PI 3-P phosphatase (1-16:1, 2-16:1), cell envelope (arm), encoded by INP52 or INP53.
- 2.5253e-05 prot_P50942 [cytoplasm] + pmet_r_3113 [cell envelope] -> 1-phosphatidyl-1D-myo-inositol (1-16:1, 2-16:1) [cell envelope] + phosphate [cell envelope]. PI 3-P phosphatase (1-16:1, 2-16:1), cell envelope (No1), encoded by INP52.
- ATP + 1-phosphatidyl-1D-myo-inositol (1-16:1, 2-16:1) -> pmet_r_2821 in the cell envelope. phosphatidylinositol 4-kinase (1-16:1, 2-16:1), cell envelope (arm), encoded by LSB6 or STT4.
- 0.00010028 prot_P42951 [cytoplasm] + pmet_r_2821 [cell envelope] -> H+ [cell envelope] + ADP [cell envelope] + 1-phosphatidyl-1D-myo-inositol 4-phosphate (1-16:1, 2-16:1) [cell envelope]. phosphatidylinositol 4-kinase (1-16:1, 2-16:1), cell envelope (No1), encoded by LSB6.
- ATP [cell envelope] + 1-phosphatidyl-1D-myo-inositol 4-phosphate (1-16:1, 2-16:1) [cell envelope] + 0.00015525 prot_P38994 [cytoplasm] -> H+ [cell envelope] + ADP [cell envelope] + 1-phosphatidyl-1D-myo-inositol 4,5-bisphosphate (1-16:1, 2-16:1) [cell envelope]. PI 4-P 5-kinase (1-16:1, 2-16:1), cell envelope (No1), encoded by MSS4.
- 1-phosphatidyl-1D-myo-inositol 4,5-bisphosphate (1-16:1, 2-16:1) + H2O -> pmet_r_3193 in the cell envelope. PI 4,5-P2 phosphatase (1-16:1, 2-16:1), cell envelope (arm), encoded by INP51 or INP52 or INP53.
- 2.5253e-05 prot_P40559 [cytoplasm] + pmet_r_3193 [cell envelope] -> 1-phosphatidyl-1D-myo-inositol 4-phosphate (1-16:1, 2-16:1) [cell envelope] + phosphate [cell envelope]. PI 4,5-P2 phosphatase (1-16:1, 2-16:1), cell envelope (No1), encoded by INP51.
- 1-phosphatidyl-1D-myo-inositol 4-phosphate (1-16:1, 2-16:1) + H2O -> pmet_r_3145 in the cell envelope. PI 4-P phosphatase (1-16:1, 2-16:1), cell envelope (arm), encoded by INP52 or INP53.
- 2.5253e-05 prot_P50942 [cytoplasm] + pmet_r_3145 [cell envelope] -> 1-phosphatidyl-1D-myo-inositol (1-16:1, 2-16:1) [cell envelope] + phosphate [cell envelope]. PI 4-P phosphatase (1-16:1, 2-16:1), cell envelope (No1), encoded by INP52.
- 2.5253e-05 prot_Q12271 [cytoplasm] + pmet_r_3145 [cell envelope] -> 1-phosphatidyl-1D-myo-inositol (1-16:1, 2-16:1) [cell envelope] + phosphate [cell envelope]. PI 4-P phosphatase (1-16:1, 2-16:1), cell envelope (No2), encoded by INP53.
- 2.5253e-05 prot_P50942 [cytoplasm] + pmet_r_3193 [cell envelope] -> 1-phosphatidyl-1D-myo-inositol 4-phosphate (1-16:1, 2-16:1) [cell envelope] + phosphate [cell envelope]. PI 4,5-P2 phosphatase (1-16:1, 2-16:1), cell envelope (No2), encoded by INP52.
- 2.5253e-05 prot_Q12271 [cytoplasm] + pmet_r_3193 [cell envelope] -> 1-phosphatidyl-1D-myo-inositol 4-phosphate (1-16:1, 2-16:1) [cell envelope] + phosphate [cell envelope]. PI 4,5-P2 phosphatase (1-16:1, 2-16:1), cell envelope (No3), encoded by INP53.
- 0.00010028 prot_P37297 [cytoplasm] + pmet_r_2821 [cell envelope] -> H+ [cell envelope] + ADP [cell envelope] + 1-phosphatidyl-1D-myo-inositol 4-phosphate (1-16:1, 2-16:1) [cell envelope]. phosphatidylinositol 4-kinase (1-16:1, 2-16:1), cell envelope (No2), encoded by STT4.
- 2.5253e-05 prot_Q12271 [cytoplasm] + pmet_r_3113 [cell envelope] -> 1-phosphatidyl-1D-myo-inositol (1-16:1, 2-16:1) [cell envelope] + phosphate [cell envelope]. PI 3-P phosphatase (1-16:1, 2-16:1), cell envelope (No2), encoded by INP53.
- 2.5253e-05 prot_Q12271 [cytoplasm] + pmet_r_3177 [cell envelope] -> phosphate [cell envelope] + 1-phosphatidyl-1D-myo-inositol 3-phosphate (1-16:1, 2-16:1) [cell envelope]. PI 3,5-P2 phosphatase (1-16:1, 2-16:1), cell envelope (No2), encoded by INP53.
- H2O + 1-phosphatidyl-1D-myo-inositol 3,5-bisphosphate (1-18:0, 2-16:1) -> pmet_r_3178 in the cell envelope. PI 3,5-P2 phosphatase (1-18:0, 2-16:1), cell envelope (arm), encoded by INP52 or INP53.
- 2.5253e-05 prot_P50942 [cytoplasm] + pmet_r_3178 [cell envelope] -> phosphate [cell envelope] + 1-phosphatidyl-1D-myo-inositol 3-phosphate (1-18:0, 2-16:1) [cell envelope]. PI 3,5-P2 phosphatase (1-18:0, 2-16:1), cell envelope (No1), encoded by INP52.
- H2O + 1-phosphatidyl-1D-myo-inositol 3-phosphate (1-18:0, 2-16:1) -> pmet_r_3114 in the cell envelope. PI 3-P phosphatase (1-18:0, 2-16:1), cell envelope (arm), encoded by INP52 or INP53.
- 2.5253e-05 prot_P50942 [cytoplasm] + pmet_r_3114 [cell envelope] -> 1-phosphatidyl-1D-myo-inositol (1-18:0, 2-16:1) [cell envelope] + phosphate [cell envelope]. PI 3-P phosphatase (1-18:0, 2-16:1), cell envelope (No1), encoded by INP52.
- ATP + 1-phosphatidyl-1D-myo-inositol (1-18:0, 2-16:1) -> pmet_r_2822 in the cell envelope. phosphatidylinositol 4-kinase (1-18:0, 2-16:1), cell envelope (arm), encoded by LSB6 or STT4.
- 0.00010028 prot_P42951 [cytoplasm] + pmet_r_2822 [cell envelope] -> H+ [cell envelope] + ADP [cell envelope] + 1-phosphatidyl-1D-myo-inositol 4-phosphate (1-18:0, 2-16:1) [cell envelope]. phosphatidylinositol 4-kinase (1-18:0, 2-16:1), cell envelope (No1), encoded by LSB6.
- ATP [cell envelope] + 1-phosphatidyl-1D-myo-inositol 4-phosphate (1-18:0, 2-16:1) [cell envelope] + 0.00015525 prot_P38994 [cytoplasm] -> H+ [cell envelope] + ADP [cell envelope] + 1-phosphatidyl-1D-myo-inositol 4,5-bisphosphate (1-18:0, 2-16:1) [cell envelope]. PI 4-P 5-kinase (1-18:0, 2-16:1), cell envelope (No1), encoded by MSS4.
- 1-phosphatidyl-1D-myo-inositol 4,5-bisphosphate (1-18:0, 2-16:1) + H2O -> pmet_r_3194 in the cell envelope. PI 4,5-P2 phosphatase (1-18:0, 2-16:1), cell envelope (arm), encoded by INP51 or INP52 or INP53.
- 2.5253e-05 prot_P40559 [cytoplasm] + pmet_r_3194 [cell envelope] -> 1-phosphatidyl-1D-myo-inositol 4-phosphate (1-18:0, 2-16:1) [cell envelope] + phosphate [cell envelope]. PI 4,5-P2 phosphatase (1-18:0, 2-16:1), cell envelope (No1), encoded by INP51.
- 1-phosphatidyl-1D-myo-inositol 4-phosphate (1-18:0, 2-16:1) + H2O -> pmet_r_3146 in the cell envelope. PI 4-P phosphatase (1-18:0, 2-16:1), cell envelope (arm), encoded by INP52 or INP53.
- 2.5253e-05 prot_P50942 [cytoplasm] + pmet_r_3146 [cell envelope] -> 1-phosphatidyl-1D-myo-inositol (1-18:0, 2-16:1) [cell envelope] + phosphate [cell envelope]. PI 4-P phosphatase (1-18:0, 2-16:1), cell envelope (No1), encoded by INP52.
- 2.5253e-05 prot_Q12271 [cytoplasm] + pmet_r_3146 [cell envelope] -> 1-phosphatidyl-1D-myo-inositol (1-18:0, 2-16:1) [cell envelope] + phosphate [cell envelope]. PI 4-P phosphatase (1-18:0, 2-16:1), cell envelope (No2), encoded by INP53.
- 2.5253e-05 prot_P50942 [cytoplasm] + pmet_r_3194 [cell envelope] -> 1-phosphatidyl-1D-myo-inositol 4-phosphate (1-18:0, 2-16:1) [cell envelope] + phosphate [cell envelope]. PI 4,5-P2 phosphatase (1-18:0, 2-16:1), cell envelope (No2), encoded by INP52.
- 2.5253e-05 prot_Q12271 [cytoplasm] + pmet_r_3194 [cell envelope] -> 1-phosphatidyl-1D-myo-inositol 4-phosphate (1-18:0, 2-16:1) [cell envelope] + phosphate [cell envelope]. PI 4,5-P2 phosphatase (1-18:0, 2-16:1), cell envelope (No3), encoded by INP53.
- 0.00010028 prot_P37297 [cytoplasm] + pmet_r_2822 [cell envelope] -> H+ [cell envelope] + ADP [cell envelope] + 1-phosphatidyl-1D-myo-inositol 4-phosphate (1-18:0, 2-16:1) [cell envelope]. phosphatidylinositol 4-kinase (1-18:0, 2-16:1), cell envelope (No2), encoded by STT4.
- 2.5253e-05 prot_Q12271 [cytoplasm] + pmet_r_3114 [cell envelope] -> 1-phosphatidyl-1D-myo-inositol (1-18:0, 2-16:1) [cell envelope] + phosphate [cell envelope]. PI 3-P phosphatase (1-18:0, 2-16:1), cell envelope (No2), encoded by INP53.
- 2.5253e-05 prot_Q12271 [cytoplasm] + pmet_r_3178 [cell envelope] -> phosphate [cell envelope] + 1-phosphatidyl-1D-myo-inositol 3-phosphate (1-18:0, 2-16:1) [cell envelope]. PI 3,5-P2 phosphatase (1-18:0, 2-16:1), cell envelope (No2), encoded by INP53.
- H2O + 1-phosphatidyl-1D-myo-inositol 3,5-bisphosphate (1-18:1, 2-16:1) -> pmet_r_3179 in the cell envelope. PI 3,5-P2 phosphatase (1-18:1, 2-16:1), cell envelope (arm), encoded by INP52 or INP53.
- 2.5253e-05 prot_P50942 [cytoplasm] + pmet_r_3179 [cell envelope] -> phosphate [cell envelope] + 1-phosphatidyl-1D-myo-inositol 3-phosphate (1-18:1, 2-16:1) [cell envelope]. PI 3,5-P2 phosphatase (1-18:1, 2-16:1), cell envelope (No1), encoded by INP52.
- H2O + 1-phosphatidyl-1D-myo-inositol 3-phosphate (1-18:1, 2-16:1) -> pmet_r_3115 in the cell envelope. PI 3-P phosphatase (1-18:1, 2-16:1), cell envelope (arm), encoded by INP52 or INP53.
- 2.5253e-05 prot_P50942 [cytoplasm] + pmet_r_3115 [cell envelope] -> 1-phosphatidyl-1D-myo-inositol (1-18:1, 2-16:1) [cell envelope] + phosphate [cell envelope]. PI 3-P phosphatase (1-18:1, 2-16:1), cell envelope (No1), encoded by INP52.
- ATP + 1-phosphatidyl-1D-myo-inositol (1-18:1, 2-16:1) -> pmet_r_2823 in the cell envelope. phosphatidylinositol 4-kinase (1-18:1, 2-16:1), cell envelope (arm), encoded by LSB6 or STT4.
- 0.00010028 prot_P42951 [cytoplasm] + pmet_r_2823 [cell envelope] -> H+ [cell envelope] + ADP [cell envelope] + 1-phosphatidyl-1D-myo-inositol 4-phosphate (1-18:1, 2-16:1) [cell envelope]. phosphatidylinositol 4-kinase (1-18:1, 2-16:1), cell envelope (No1), encoded by LSB6.
- ATP [cell envelope] + 1-phosphatidyl-1D-myo-inositol 4-phosphate (1-18:1, 2-16:1) [cell envelope] + 0.00015525 prot_P38994 [cytoplasm] -> H+ [cell envelope] + ADP [cell envelope] + 1-phosphatidyl-1D-myo-inositol 4,5-bisphosphate (1-18:1, 2-16:1) [cell envelope]. PI 4-P 5-kinase (1-18:1, 2-16:1), cell envelope (No1), encoded by MSS4.
- 1-phosphatidyl-1D-myo-inositol 4,5-bisphosphate (1-18:1, 2-16:1) + H2O -> pmet_r_3195 in the cell envelope. PI 4,5-P2 phosphatase (1-18:1, 2-16:1), cell envelope (arm), encoded by INP51 or INP52 or INP53.
- 2.5253e-05 prot_P40559 [cytoplasm] + pmet_r_3195 [cell envelope] -> 1-phosphatidyl-1D-myo-inositol 4-phosphate (1-18:1, 2-16:1) [cell envelope] + phosphate [cell envelope]. PI 4,5-P2 phosphatase (1-18:1, 2-16:1), cell envelope (No1), encoded by INP51.
- 1-phosphatidyl-1D-myo-inositol 4-phosphate (1-18:1, 2-16:1) + H2O -> pmet_r_3147 in the cell envelope. PI 4-P phosphatase (1-18:1, 2-16:1), cell envelope (arm), encoded by INP52 or INP53.
- 2.5253e-05 prot_P50942 [cytoplasm] + pmet_r_3147 [cell envelope] -> 1-phosphatidyl-1D-myo-inositol (1-18:1, 2-16:1) [cell envelope] + phosphate [cell envelope]. PI 4-P phosphatase (1-18:1, 2-16:1), cell envelope (No1), encoded by INP52.
- 2.5253e-05 prot_Q12271 [cytoplasm] + pmet_r_3147 [cell envelope] -> 1-phosphatidyl-1D-myo-inositol (1-18:1, 2-16:1) [cell envelope] + phosphate [cell envelope]. PI 4-P phosphatase (1-18:1, 2-16:1), cell envelope (No2), encoded by INP53.
- 2.5253e-05 prot_P50942 [cytoplasm] + pmet_r_3195 [cell envelope] -> 1-phosphatidyl-1D-myo-inositol 4-phosphate (1-18:1, 2-16:1) [cell envelope] + phosphate [cell envelope]. PI 4,5-P2 phosphatase (1-18:1, 2-16:1), cell envelope (No2), encoded by INP52.
- 2.5253e-05 prot_Q12271 [cytoplasm] + pmet_r_3195 [cell envelope] -> 1-phosphatidyl-1D-myo-inositol 4-phosphate (1-18:1, 2-16:1) [cell envelope] + phosphate [cell envelope]. PI 4,5-P2 phosphatase (1-18:1, 2-16:1), cell envelope (No3), encoded by INP53.
- 0.00010028 prot_P37297 [cytoplasm] + pmet_r_2823 [cell envelope] -> H+ [cell envelope] + ADP [cell envelope] + 1-phosphatidyl-1D-myo-inositol 4-phosphate (1-18:1, 2-16:1) [cell envelope]. phosphatidylinositol 4-kinase (1-18:1, 2-16:1), cell envelope (No2), encoded by STT4.
- 2.5253e-05 prot_Q12271 [cytoplasm] + pmet_r_3115 [cell envelope] -> 1-phosphatidyl-1D-myo-inositol (1-18:1, 2-16:1) [cell envelope] + phosphate [cell envelope]. PI 3-P phosphatase (1-18:1, 2-16:1), cell envelope (No2), encoded by INP53.
- 2.5253e-05 prot_Q12271 [cytoplasm] + pmet_r_3179 [cell envelope] -> phosphate [cell envelope] + 1-phosphatidyl-1D-myo-inositol 3-phosphate (1-18:1, 2-16:1) [cell envelope]. PI 3,5-P2 phosphatase (1-18:1, 2-16:1), cell envelope (No2), encoded by INP53.
- H2O + 1-phosphatidyl-1D-myo-inositol 3,5-bisphosphate (1-16:0, 2-18:1) -> pmet_r_3180 in the cell envelope. PI 3,5-P2 phosphatase (1-16:0, 2-18:1), cell envelope (arm), encoded by INP52 or INP53.
- 2.5253e-05 prot_P50942 [cytoplasm] + pmet_r_3180 [cell envelope] -> phosphate [cell envelope] + 1-phosphatidyl-1D-myo-inositol 3-phosphate (1-16:0, 2-18:1) [cell envelope]. PI 3,5-P2 phosphatase (1-16:0, 2-18:1), cell envelope (No1), encoded by INP52.
- H2O + 1-phosphatidyl-1D-myo-inositol 3-phosphate (1-16:0, 2-18:1) -> pmet_r_3116 in the cell envelope. PI 3-P phosphatase (1-16:0, 2-18:1), cell envelope (arm), encoded by INP52 or INP53.
- 2.5253e-05 prot_P50942 [cytoplasm] + pmet_r_3116 [cell envelope] -> 1-phosphatidyl-1D-myo-inositol (1-16:0, 2-18:1) [cell envelope] + phosphate [cell envelope]. PI 3-P phosphatase (1-16:0, 2-18:1), cell envelope (No1), encoded by INP52.
- ATP + 1-phosphatidyl-1D-myo-inositol (1-16:0, 2-18:1) -> pmet_r_2824 in the cell envelope. phosphatidylinositol 4-kinase (1-16:0, 2-18:1), cell envelope (arm), encoded by LSB6 or STT4.
- 0.00010028 prot_P42951 [cytoplasm] + pmet_r_2824 [cell envelope] -> H+ [cell envelope] + ADP [cell envelope] + 1-phosphatidyl-1D-myo-inositol 4-phosphate (1-16:0, 2-18:1) [cell envelope]. phosphatidylinositol 4-kinase (1-16:0, 2-18:1), cell envelope (No1), encoded by LSB6.
- ATP [cell envelope] + 1-phosphatidyl-1D-myo-inositol 4-phosphate (1-16:0, 2-18:1) [cell envelope] + 0.00015525 prot_P38994 [cytoplasm] -> H+ [cell envelope] + ADP [cell envelope] + 1-phosphatidyl-1D-myo-inositol 4,5-bisphosphate (1-16:0, 2-18:1) [cell envelope]. PI 4-P 5-kinase (1-16:0, 2-18:1), cell envelope (No1), encoded by MSS4.
- 1-phosphatidyl-1D-myo-inositol 4,5-bisphosphate (1-16:0, 2-18:1) + H2O -> pmet_r_3196 in the cell envelope. PI 4,5-P2 phosphatase (1-16:0, 2-18:1), cell envelope (arm), encoded by INP51 or INP52 or INP53.
- 2.5253e-05 prot_P40559 [cytoplasm] + pmet_r_3196 [cell envelope] -> 1-phosphatidyl-1D-myo-inositol 4-phosphate (1-16:0, 2-18:1) [cell envelope] + phosphate [cell envelope]. PI 4,5-P2 phosphatase (1-16:0, 2-18:1), cell envelope (No1), encoded by INP51.
- 1-phosphatidyl-1D-myo-inositol 4-phosphate (1-16:0, 2-18:1) + H2O -> pmet_r_3148 in the cell envelope. PI 4-P phosphatase (1-16:0, 2-18:1), cell envelope (arm), encoded by INP52 or INP53.
- 2.5253e-05 prot_P50942 [cytoplasm] + pmet_r_3148 [cell envelope] -> 1-phosphatidyl-1D-myo-inositol (1-16:0, 2-18:1) [cell envelope] + phosphate [cell envelope]. PI 4-P phosphatase (1-16:0, 2-18:1), cell envelope (No1), encoded by INP52.
- 2.5253e-05 prot_Q12271 [cytoplasm] + pmet_r_3148 [cell envelope] -> 1-phosphatidyl-1D-myo-inositol (1-16:0, 2-18:1) [cell envelope] + phosphate [cell envelope]. PI 4-P phosphatase (1-16:0, 2-18:1), cell envelope (No2), encoded by INP53.
- 2.5253e-05 prot_P50942 [cytoplasm] + pmet_r_3196 [cell envelope] -> 1-phosphatidyl-1D-myo-inositol 4-phosphate (1-16:0, 2-18:1) [cell envelope] + phosphate [cell envelope]. PI 4,5-P2 phosphatase (1-16:0, 2-18:1), cell envelope (No2), encoded by INP52.
- 2.5253e-05 prot_Q12271 [cytoplasm] + pmet_r_3196 [cell envelope] -> 1-phosphatidyl-1D-myo-inositol 4-phosphate (1-16:0, 2-18:1) [cell envelope] + phosphate [cell envelope]. PI 4,5-P2 phosphatase (1-16:0, 2-18:1), cell envelope (No3), encoded by INP53.
- 0.00010028 prot_P37297 [cytoplasm] + pmet_r_2824 [cell envelope] -> H+ [cell envelope] + ADP [cell envelope] + 1-phosphatidyl-1D-myo-inositol 4-phosphate (1-16:0, 2-18:1) [cell envelope]. phosphatidylinositol 4-kinase (1-16:0, 2-18:1), cell envelope (No2), encoded by STT4.
- 2.5253e-05 prot_Q12271 [cytoplasm] + pmet_r_3116 [cell envelope] -> 1-phosphatidyl-1D-myo-inositol (1-16:0, 2-18:1) [cell envelope] + phosphate [cell envelope]. PI 3-P phosphatase (1-16:0, 2-18:1), cell envelope (No2), encoded by INP53.
- 2.5253e-05 prot_Q12271 [cytoplasm] + pmet_r_3180 [cell envelope] -> phosphate [cell envelope] + 1-phosphatidyl-1D-myo-inositol 3-phosphate (1-16:0, 2-18:1) [cell envelope]. PI 3,5-P2 phosphatase (1-16:0, 2-18:1), cell envelope (No2), encoded by INP53.
- H2O + 1-phosphatidyl-1D-myo-inositol 3,5-bisphosphate (1-16:1, 2-18:1) -> pmet_r_3181 in the cell envelope. PI 3,5-P2 phosphatase (1-16:1, 2-18:1), cell envelope (arm), encoded by INP52 or INP53.
- 2.5253e-05 prot_P50942 [cytoplasm] + pmet_r_3181 [cell envelope] -> phosphate [cell envelope] + 1-phosphatidyl-1D-myo-inositol 3-phosphate (1-16:1, 2-18:1) [cell envelope]. PI 3,5-P2 phosphatase (1-16:1, 2-18:1), cell envelope (No1), encoded by INP52.
- H2O + 1-phosphatidyl-1D-myo-inositol 3-phosphate (1-16:1, 2-18:1) -> pmet_r_3117 in the cell envelope. PI 3-P phosphatase (1-16:1, 2-18:1), cell envelope (arm), encoded by INP52 or INP53.
- 2.5253e-05 prot_P50942 [cytoplasm] + pmet_r_3117 [cell envelope] -> 1-phosphatidyl-1D-myo-inositol (1-16:1, 2-18:1) [cell envelope] + phosphate [cell envelope]. PI 3-P phosphatase (1-16:1, 2-18:1), cell envelope (No1), encoded by INP52.
- ATP + 1-phosphatidyl-1D-myo-inositol (1-16:1, 2-18:1) -> pmet_r_2825 in the cell envelope. phosphatidylinositol 4-kinase (1-16:1, 2-18:1), cell envelope (arm), encoded by LSB6 or STT4.
- 0.00010028 prot_P42951 [cytoplasm] + pmet_r_2825 [cell envelope] -> H+ [cell envelope] + ADP [cell envelope] + 1-phosphatidyl-1D-myo-inositol 4-phosphate (1-16:1, 2-18:1) [cell envelope]. phosphatidylinositol 4-kinase (1-16:1, 2-18:1), cell envelope (No1), encoded by LSB6.
- ATP [cell envelope] + 1-phosphatidyl-1D-myo-inositol 4-phosphate (1-16:1, 2-18:1) [cell envelope] + 0.00015525 prot_P38994 [cytoplasm] -> H+ [cell envelope] + ADP [cell envelope] + 1-phosphatidyl-1D-myo-inositol 4,5-bisphosphate (1-16:1, 2-18:1) [cell envelope]. PI 4-P 5-kinase (1-16:1, 2-18:1), cell envelope (No1), encoded by MSS4.
- 1-phosphatidyl-1D-myo-inositol 4,5-bisphosphate (1-16:1, 2-18:1) + H2O -> pmet_r_3197 in the cell envelope. PI 4,5-P2 phosphatase (1-16:1, 2-18:1), cell envelope (arm), encoded by INP51 or INP52 or INP53.
- 2.5253e-05 prot_P40559 [cytoplasm] + pmet_r_3197 [cell envelope] -> 1-phosphatidyl-1D-myo-inositol 4-phosphate (1-16:1, 2-18:1) [cell envelope] + phosphate [cell envelope]. PI 4,5-P2 phosphatase (1-16:1, 2-18:1), cell envelope (No1), encoded by INP51.
- 1-phosphatidyl-1D-myo-inositol 4-phosphate (1-16:1, 2-18:1) + H2O -> pmet_r_3149 in the cell envelope. PI 4-P phosphatase (1-16:1, 2-18:1), cell envelope (arm), encoded by INP52 or INP53.
- 2.5253e-05 prot_P50942 [cytoplasm] + pmet_r_3149 [cell envelope] -> 1-phosphatidyl-1D-myo-inositol (1-16:1, 2-18:1) [cell envelope] + phosphate [cell envelope]. PI 4-P phosphatase (1-16:1, 2-18:1), cell envelope (No1), encoded by INP52.
- 2.5253e-05 prot_Q12271 [cytoplasm] + pmet_r_3149 [cell envelope] -> 1-phosphatidyl-1D-myo-inositol (1-16:1, 2-18:1) [cell envelope] + phosphate [cell envelope]. PI 4-P phosphatase (1-16:1, 2-18:1), cell envelope (No2), encoded by INP53.
- 2.5253e-05 prot_P50942 [cytoplasm] + pmet_r_3197 [cell envelope] -> 1-phosphatidyl-1D-myo-inositol 4-phosphate (1-16:1, 2-18:1) [cell envelope] + phosphate [cell envelope]. PI 4,5-P2 phosphatase (1-16:1, 2-18:1), cell envelope (No2), encoded by INP52.
- 2.5253e-05 prot_Q12271 [cytoplasm] + pmet_r_3197 [cell envelope] -> 1-phosphatidyl-1D-myo-inositol 4-phosphate (1-16:1, 2-18:1) [cell envelope] + phosphate [cell envelope]. PI 4,5-P2 phosphatase (1-16:1, 2-18:1), cell envelope (No3), encoded by INP53.
- 0.00010028 prot_P37297 [cytoplasm] + pmet_r_2825 [cell envelope] -> H+ [cell envelope] + ADP [cell envelope] + 1-phosphatidyl-1D-myo-inositol 4-phosphate (1-16:1, 2-18:1) [cell envelope]. phosphatidylinositol 4-kinase (1-16:1, 2-18:1), cell envelope (No2), encoded by STT4.
- 2.5253e-05 prot_Q12271 [cytoplasm] + pmet_r_3117 [cell envelope] -> 1-phosphatidyl-1D-myo-inositol (1-16:1, 2-18:1) [cell envelope] + phosphate [cell envelope]. PI 3-P phosphatase (1-16:1, 2-18:1), cell envelope (No2), encoded by INP53.
- 2.5253e-05 prot_Q12271 [cytoplasm] + pmet_r_3181 [cell envelope] -> phosphate [cell envelope] + 1-phosphatidyl-1D-myo-inositol 3-phosphate (1-16:1, 2-18:1) [cell envelope]. PI 3,5-P2 phosphatase (1-16:1, 2-18:1), cell envelope (No2), encoded by INP53.
- H2O + 1-phosphatidyl-1D-myo-inositol 3,5-bisphosphate (1-18:0, 2-18:1) -> pmet_r_3182 in the cell envelope. PI 3,5-P2 phosphatase (1-18:0, 2-18:1), cell envelope (arm), encoded by INP52 or INP53.
- 2.5253e-05 prot_P50942 [cytoplasm] + pmet_r_3182 [cell envelope] -> phosphate [cell envelope] + 1-phosphatidyl-1D-myo-inositol 3-phosphate (1-18:0, 2-18:1) [cell envelope]. PI 3,5-P2 phosphatase (1-18:0, 2-18:1), cell envelope (No1), encoded by INP52.
- H2O + 1-phosphatidyl-1D-myo-inositol 3-phosphate (1-18:0, 2-18:1) -> pmet_r_3118 in the cell envelope. PI 3-P phosphatase (1-18:0, 2-18:1), cell envelope (arm), encoded by INP52 or INP53.
- 2.5253e-05 prot_P50942 [cytoplasm] + pmet_r_3118 [cell envelope] -> 1-phosphatidyl-1D-myo-inositol (1-18:0, 2-18:1) [cell envelope] + phosphate [cell envelope]. PI 3-P phosphatase (1-18:0, 2-18:1), cell envelope (No1), encoded by INP52.
- ATP + 1-phosphatidyl-1D-myo-inositol (1-18:0, 2-18:1) -> pmet_r_2826 in the cell envelope. phosphatidylinositol 4-kinase (1-18:0, 2-18:1), cell envelope (arm), encoded by LSB6 or STT4.
- 0.00010028 prot_P42951 [cytoplasm] + pmet_r_2826 [cell envelope] -> H+ [cell envelope] + ADP [cell envelope] + 1-phosphatidyl-1D-myo-inositol 4-phosphate (1-18:0, 2-18:1) [cell envelope]. phosphatidylinositol 4-kinase (1-18:0, 2-18:1), cell envelope (No1), encoded by LSB6.
- ATP [cell envelope] + 1-phosphatidyl-1D-myo-inositol 4-phosphate (1-18:0, 2-18:1) [cell envelope] + 0.00015525 prot_P38994 [cytoplasm] -> H+ [cell envelope] + ADP [cell envelope] + 1-phosphatidyl-1D-myo-inositol 4,5-bisphosphate (1-18:0, 2-18:1) [cell envelope]. PI 4-P 5-kinase (1-18:0, 2-18:1), cell envelope (No1), encoded by MSS4.
- 1-phosphatidyl-1D-myo-inositol 4,5-bisphosphate (1-18:0, 2-18:1) + H2O -> pmet_r_3198 in the cell envelope. PI 4,5-P2 phosphatase (1-18:0, 2-18:1), cell envelope (arm), encoded by INP51 or INP52 or INP53.
- 2.5253e-05 prot_P40559 [cytoplasm] + pmet_r_3198 [cell envelope] -> 1-phosphatidyl-1D-myo-inositol 4-phosphate (1-18:0, 2-18:1) [cell envelope] + phosphate [cell envelope]. PI 4,5-P2 phosphatase (1-18:0, 2-18:1), cell envelope (No1), encoded by INP51.
- 1-phosphatidyl-1D-myo-inositol 4-phosphate (1-18:0, 2-18:1) + H2O -> pmet_r_3150 in the cell envelope. PI 4-P phosphatase (1-18:0, 2-18:1), cell envelope (arm), encoded by INP52 or INP53.
- 2.5253e-05 prot_P50942 [cytoplasm] + pmet_r_3150 [cell envelope] -> 1-phosphatidyl-1D-myo-inositol (1-18:0, 2-18:1) [cell envelope] + phosphate [cell envelope]. PI 4-P phosphatase (1-18:0, 2-18:1), cell envelope (No1), encoded by INP52.
- 2.5253e-05 prot_Q12271 [cytoplasm] + pmet_r_3150 [cell envelope] -> 1-phosphatidyl-1D-myo-inositol (1-18:0, 2-18:1) [cell envelope] + phosphate [cell envelope]. PI 4-P phosphatase (1-18:0, 2-18:1), cell envelope (No2), encoded by INP53.
- 2.5253e-05 prot_P50942 [cytoplasm] + pmet_r_3198 [cell envelope] -> 1-phosphatidyl-1D-myo-inositol 4-phosphate (1-18:0, 2-18:1) [cell envelope] + phosphate [cell envelope]. PI 4,5-P2 phosphatase (1-18:0, 2-18:1), cell envelope (No2), encoded by INP52.
- 2.5253e-05 prot_Q12271 [cytoplasm] + pmet_r_3198 [cell envelope] -> 1-phosphatidyl-1D-myo-inositol 4-phosphate (1-18:0, 2-18:1) [cell envelope] + phosphate [cell envelope]. PI 4,5-P2 phosphatase (1-18:0, 2-18:1), cell envelope (No3), encoded by INP53.
- 0.00010028 prot_P37297 [cytoplasm] + pmet_r_2826 [cell envelope] -> H+ [cell envelope] + ADP [cell envelope] + 1-phosphatidyl-1D-myo-inositol 4-phosphate (1-18:0, 2-18:1) [cell envelope]. phosphatidylinositol 4-kinase (1-18:0, 2-18:1), cell envelope (No2), encoded by STT4.
- 2.5253e-05 prot_Q12271 [cytoplasm] + pmet_r_3118 [cell envelope] -> 1-phosphatidyl-1D-myo-inositol (1-18:0, 2-18:1) [cell envelope] + phosphate [cell envelope]. PI 3-P phosphatase (1-18:0, 2-18:1), cell envelope (No2), encoded by INP53.
- 2.5253e-05 prot_Q12271 [cytoplasm] + pmet_r_3182 [cell envelope] -> phosphate [cell envelope] + 1-phosphatidyl-1D-myo-inositol 3-phosphate (1-18:0, 2-18:1) [cell envelope]. PI 3,5-P2 phosphatase (1-18:0, 2-18:1), cell envelope (No2), encoded by INP53.
- H2O + 1-phosphatidyl-1D-myo-inositol 3,5-bisphosphate (1-18:1, 2-18:1) -> pmet_r_3183 in the cell envelope. PI 3,5-P2 phosphatase (1-18:1, 2-18:1), cell envelope (arm), encoded by INP52 or INP53.
- 2.5253e-05 prot_P50942 [cytoplasm] + pmet_r_3183 [cell envelope] -> phosphate [cell envelope] + 1-phosphatidyl-1D-myo-inositol 3-phosphate (1-18:1, 2-18:1) [cell envelope]. PI 3,5-P2 phosphatase (1-18:1, 2-18:1), cell envelope (No1), encoded by INP52.
- H2O + 1-phosphatidyl-1D-myo-inositol 3-phosphate (1-18:1, 2-18:1) -> pmet_r_3119 in the cell envelope. PI 3-P phosphatase (1-18:1, 2-18:1), cell envelope (arm), encoded by INP52 or INP53.
- 2.5253e-05 prot_P50942 [cytoplasm] + pmet_r_3119 [cell envelope] -> 1-phosphatidyl-1D-myo-inositol (1-18:1, 2-18:1) [cell envelope] + phosphate [cell envelope]. PI 3-P phosphatase (1-18:1, 2-18:1), cell envelope (No1), encoded by INP52.
- ATP + 1-phosphatidyl-1D-myo-inositol (1-18:1, 2-18:1) -> pmet_r_2827 in the cell envelope. phosphatidylinositol 4-kinase (1-18:1, 2-18:1), cell envelope (arm), encoded by LSB6 or STT4.